Transport, Mitochondrial in an organism or community that the file does not name
Subsystem of bin10.mdl (vicru93/Community-scale-metabolic-modelling-in-AD), a genome-scale metabolic model of an organism or community that the file does not name. It holds 3 reactions and 2 genes.
The model file names no subsystems; reactions are grouped by the subsystem or pathway that their identifiers have in BiGG, VMH, KEGG or MetaCyc, so a group may be only a fragment of its pathway.

1. L-valine transport in via proton symport (rxn05669_c0)
   H+ [extracellular space] + L-Valine [extracellular space] <-> H+ [cytosol] + L-Valine [cytosol]
   Genes: bin10.fa_assembly.RAST.CDS.1123 and bin10.fa_assembly.RAST.CDS.1123_mRNA

2. ethanol transport via diffusion (extracellular to periplasm) (rxn08428_c0)
   Ethanol [cytosol] <-> Ethanol [extracellular space]

3. acetaldehyde transport via diffusion (extracellular to periplasm) (rxn08032_c0)
   Acetaldehyde [cytosol] <-> Acetaldehyde [extracellular space]

Genes: bin10.fa_assembly.RAST.CDS.1123, bin10.fa_assembly.RAST.CDS.1123_mRNA